bin_7_acI-B2 (joshamilton/Hamilton_acI_2017): Fructose and mannose metabolism
Organism: an organism or community that the file does not name
3 reactions and 6 genes.
The model file names no subsystems; reactions are grouped by the subsystem or pathway that their identifiers have in BiGG, VMH, KEGG or MetaCyc, so a group may be only a fragment of its pathway.

reaction | equation | compartment | EC | gene rule | PMID
GDP:D-mannose-1-phosphate guanylyltransferase | GDP + D-Mannose1-phosphate <-> GDP-mannose | cytosol | 2.7.7.22 | bin_7_acI-B2_CDS_3367 or bin_7_acI-B2_CDS_3300 or bin_7_acI-B2_CDS_2118 | -
GDPmannose 4,6-hydro-lyase | GDP-mannose -> GDP-4-dehydro-D-rhamnose | cytosol | 4.2.1.47 | bin_7_acI-B2_CDS_2498 | -
D-Fructose 1-phosphate D-glyceraldehyde-3-phosphate-lyase | D-fructose-1-phosphate <-> Glycerone-phosphate + D-Glyceraldehyde | cytosol | 4.1.2.13 | bin_7_acI-B2_CDS_2286 or bin_7_acI-B2_CDS_3155 | -

Genes: bin_7_acI-B2_CDS_3367, bin_7_acI-B2_CDS_3300, bin_7_acI-B2_CDS_2118, bin_7_acI-B2_CDS_2286, bin_7_acI-B2_CDS_3155, bin_7_acI-B2_CDS_2498